One subsystem of gel_base_model (margu2/iGEL604-GEM), a genome-scale metabolic model of an organism or community that the file does not name: 10 reactions and 6 genes.

- H2O + NAD+ + 4-Hydroxybenzaldehyde <-> NADH + H+ + 4-Hydroxybenzoate in the system. 4-hydroxybenzaldehyde:NAD+ oxidoreductase (EC 1.2.1.28, 1.2.1.64), encoded by IB49_05715. Included by getKEGGModelForOrganism (using HMMs)
- H2O + NADP+ + 4-Hydroxybenzaldehyde <-> NADPH + H+ + 4-Hydroxybenzoate in the system. 4-hydroxybenzaldehyde:NADP+ oxidoreductase (EC 1.2.1.7, 1.2.1.96), encoded by IB49_01455. Included by getKEGGModelForOrganism (using HMMs)
- H2O + NAD+ + Benzaldehyde <-> NADH + H+ + Benzoate in the system. Benzaldehyde:NAD+ oxidoreductase (EC 1.2.1.28), encoded by IB49_05715. Included by getKEGGModelForOrganism (using HMMs)
- 4-Methylmuconolactone <-> 3-Methyl-cis,cis-hexadienedioate in the system. 4-Methylmuconolactone lyase (decyclizing) (EC 5.5.1.1), encoded by IB49_09890. Included by getKEGGModelForOrganism (using HMMs)
- 3-Methyl-cis,cis-hexadienedioate <-> 3-Methylmuconolactone in the system. muconate cycloisomerase (EC 5.5.1.1), encoded by IB49_09890. Included by getKEGGModelForOrganism (using HMMs)
- 2 Electron-transferring flavoprotein + Benzylsuccinyl-CoA <-> 2 Reduced electron-transferring flavoprotein + E-Phenylitaconyl-CoA in the system. (R)-benzylsuccinyl-CoA:electron transfer flavoprotein oxidoreductase (EC 1.3.8.3), encoded by IB49_00235. Included by getKEGGModelForOrganism (using HMMs)
- H2O + E-Phenylitaconyl-CoA <-> (Hydroxymethylphenyl)succinyl-CoA in the system. rxn03878 (EC 4.2.1.-), encoded by IB49_18375. Included by getKEGGModelForOrganism (using HMMs)
- NAD+ + (Hydroxymethylphenyl)succinyl-CoA <-> NADH + H+ + Benzoylsuccinyl-CoA in the system. (3S)-3-Hydroxyacyl-CoA:NAD+ oxidoreductase (EC 1.1.1.35), encoded by IB49_00240. Included by getKEGGModelForOrganism (using HMMs)
- H2O + NAD+ + 3-Hydroxybenzaldehyde <-> NADH + H+ + 3-Hydroxybenzoate in the system. 3-hydroxybenzaldehyde:NAD+ oxidoreductase (EC 1.2.1.28, 1.2.1.64), encoded by IB49_05715. Included by getKEGGModelForOrganism (using HMMs)
- H2O + NADP+ + 4-Hydroxy-3-methylbenzaldehyde <-> NADPH + H+ + 4-Hydroxy-3-methylbenzoate in the system. 4-hydroxy-3-methylbenzaldehyde:NADP+ oxidoreductase (EC 1.2.1.96), encoded by IB49_01455. Included by getKEGGModelForOrganism (using HMMs)

Subsystem: Toluene degradation